Cardiolipin Biosynthesis CL(a-15:0/a-15:0/i-21:0/24:0) (SMP0414477)

Organism: Mus musculus
Category: Metabolite Pathway / Metabolic

Summary
Cardiolipin (CL) is an important component of the inner mitochondrial membrane where it constitutes about 20% of the total lipid composition. It is essential for the optimal function of numerous enzymes that are involved in mitochondrial energy metabolism (Wikipedia). Cardiolipin biosynthesis occurs mainly in the mitochondria, but there also exists an alternative synthesis route for CDP-diacylglycerol that takes place in the endoplasmic reticulum. This second route may supplement this pathway. All membrane-localized enzymes are coloured dark green in the image. First, dihydroxyacetone phosphate (or glycerone phosphate) from glycolysis is used by the cytosolic enzyme glycerol-3-phosphate dehydrogenase [NAD(+)] to synthesize sn-glycerol 3-phosphate. Second, the mitochondrial outer membrane enzyme glycerol-3-phosphate acyltransferase esterifies an acyl-group to the sn-1 position of sn-glycerol 3-phosphate to form 1-acyl-sn-glycerol 3-phosphate (lysophosphatidic acid or LPA). Third, the enzyme 1-acyl-sn-glycerol-3-phosphate acyltransferase converts LPA into phosphatidic acid (PA or 1,2-diacyl-sn-glycerol 3-phosphate) by esterifying an acyl-group to the sn-2 position of the glycerol backbone. PA is then transferred to the inner mitochondrial membrane to continue cardiolipin synthesis. Fourth, magnesium-dependent phosphatidate cytidylyltransferase catalyzes the conversion of PA into CDP-diacylglycerol. Fifth, CDP-diacylglycerol--glycerol-3-phosphate 3-phosphatidyltransferase synthesizes phosphatidylglycerophosphate (PGP). Sixth, phosphatidylglycerophosphatase and protein-tyrosine phosphatase dephosphorylates PGP to form phosphatidylglycerol (PG). Last, cardiolipin synthase catalyzes the synthesis of cardiolipin by transferring a phosphatidyl group from a second CDP-diacylglycerol to PG. It requires a divalent metal cation cofactor.

References
PMID 3027100, PMID 3755721, PMID 3015943, PMID 1721057, PMID 16682971, PMID 16141072